One subsystem of AGORA2 Cutibacterium acnes HL005PA2, a genome-scale metabolic model of Cutibacterium acnes HL005PA2, version 2.01: 52 reactions and 26 genes.

reaction | equation | compartment | EC | gene rule | PMID
dTDP-4-amino-4,6-dideoxy-D-glucose ammonia-lyase(dTDP-3-oxo-4,6-dideoxy-D-glucose-forming) | dTDP-4-amino-4,6-dideoxy-D-galactose <=> dTDP-3-oxo-4,6-dideoxy-D-glucose + Ammonium | cytosol | - | HMPREF9595_RS11655 | -
R07384 | CMP + 2 proton + Plasmenylethanolamine <=> 1-Alkenyl-2-acylglycerol + CDP-ethanolamine(1-) | cytosol | - | HMPREF9595_RS07300 or WP_002513927.1 | -
CDP-glycerol polyglycerophosphate glycerophosphotransferase | N-Acetyl-beta-D-mannosaminyl-1,4-N-acetyl-D- glucosaminyldiphosphoundecaprenol + 45 CDPglycerol <=> 45 CMP + 45 proton + Prenol-45n teichoic acid | cytosol | - | - | -
D-alanine-polyphosphoribitol ligase | 45 D-alanine + 45 ATP + Prenol-45n teichoic acid => 45 AMP + 45 Water + 45 Diphosphate + Prenol-45n teichoic acid-alanine substituted | cytosol | - | - | -
Teichoic acid D-alanine substituted export | Peptidoglycan polymer (n-1 subunits) + Prenol-45n teichoic acid-alanine substituted <=> glycerol teichoic acid (n=45), linked, D-ala substituted + Undecaprenyl phosphate | cytosol | - | - | -
UDP-N-acetylglucosamine:undecaprenylphosphate N-acetylglucosamine -1-phosphate transferase | UDP-N-acetyl-alpha-D-glucosamine(2-) + Undecaprenyl phosphate => UMP + Undecaprenyl diphospho N-acetyl-glucosamine | cytosol | 2.7.8.33 | HMPREF9595_RS09645 | -
Minor teichoic acid synthesis (n=30) | Water + 30 UDP-N-acetyl-D-galactosamine(2-) + 30 UDPglucose <=> minor teichoic acid (acetylgalactosamine glucose phosphate, n=30) + 30 UDP + 30 UMP | cytosol | - | - | -
phospho-N-acetylmuramoyl-pentapeptide-transferase (gamma-glutamate) | UDP-N-acetylmuramoyl-L-alanyl-gamma-D-glutamyl-L-lysyl-D-alanyl-D-alanine + Undecaprenyl phosphate => Undecaprenyl-diphospho-N-acetylmuramoyl-L-alanyl-gamma-D-glutamyl-L-lysyl-D-alanyl-D-alanine + UMP | cytosol | 2.7.8.13 | HMPREF9595_RS07300 or WP_002513927.1 | -
UDP-N-acetylglucosamine-N-acetylmuramyl-(pentapeptide)pyrophosphoryl-undecaprenol N-acetylglucosamine transferase | Undecaprenyl-diphospho-N-acetylmuramoyl-L-alanyl-gamma-D-glutamyl-L-lysyl-D-alanyl-D-alanine + UDP-N-acetyl-alpha-D-glucosamine(2-) => proton + Undecaprenyl-diphospho-N-acetylmuramoyl-(N-acetylglucosamine)-L-alanyl-gamma-D-glutamyl-L-lysyl-D-alanyl-D-alanine + UDP | cytosol | 2.4.1.227 | (HMPREF9595_RS07315 or WP_002515244.1) or WP_002515005.1 | -
glutamine synthetase (uaaGgla) | ATP + Ammonium + Undecaprenyl-diphospho-N-acetylmuramoyl-(N-acetylglucosamine)-L-alanyl-gamma-D-glutamyl-L-lysyl-D-alanyl-D-alanine => ADP + proton + hydrogenphosphate + Undecaprenyl-diphospho-N-acetylmuramoyl-(N-acetylglucosamine)-L-alanyl-D-isoglutaminyl-L-lysyl-D-alanyl-D-alanine | cytosol | 6.3.1.2 | HMPREF9595_RS03860 | -
phospho-N-acetylmuramoyl-pentapeptide-transferase (meso-2,6-diaminopimelate) | Undecaprenyl phosphate + UDP-N-acetylmuramoyl-L-alanyl-D-glutamyl-meso-2,6-diaminopimeloyl-D-alanyl-D-alanine => Undecaprenyl-diphospho-N-acetylmuramoyl-L-alanyl-D-glutamyl-meso-2,6-diaminopimeloyl-D-alanyl-D-alanine + UMP | cytosol | 2.7.8.13 | WP_002513927.1 or HMPREF9595_RS07300 | -
UDP-N-acetylglucosamine-N-acetylmuramyl-(pentapeptide)pyrophosphoryl-undecaprenol N-acetylglucosamine transferase | UDP-N-acetyl-alpha-D-glucosamine(2-) + Undecaprenyl-diphospho-N-acetylmuramoyl-L-alanyl-D-glutamyl-meso-2,6-diaminopimeloyl-D-alanyl-D-alanine => proton + Undecaprenyl-diphospho-N-acetylmuramoyl-(N-acetylglucosamine)-L-ala-D-glu-meso-2,6-diaminopimeloyl-D-ala-D-ala + UDP | cytosol | 2.4.1.227 | (HMPREF9595_RS07315 or WP_002515244.1) or WP_002515005.1 | -
glutamine synthetase (uaagmda) | ATP + Ammonium + Undecaprenyl-diphospho-N-acetylmuramoyl-(N-acetylglucosamine)-L-ala-D-glu-meso-2,6-diaminopimeloyl-D-ala-D-ala => ADP + proton + hydrogenphosphate + Undecaprenyl-diphospho-N-acetylmuramoyl-(N-acetylglucosamine)-L-alanyl-D-glutaminyl-meso-2,6-diaminopimeloyl-D-alanyl-D-alanine | cytosol | 6.3.1.2 | HMPREF9595_RS03860 | -
Peptidoglycan subunit synthesis | Peptidoglycan polymer (n-1 subunits) + proton + Undecaprenyl-diphospho-N-acetylmuramoyl-(N-acetylglucosamine)-L-ala-D-glu-meso-2,6-diaminopimeloyl-D-ala-D-ala => Peptidoglycan polymer (n subunits) + Carbon dioxide + Undecaprenyl diphosphate | cytosol | - | HMPREF9595_RS05030 or HMPREF9595_RS10005 | -
undecaprenyl-diphosphatase | Water + Undecaprenyl diphosphate => proton + hydrogenphosphate + Undecaprenyl phosphate | cytosol | 3.6.1.27 | WP_002516473.1 or HMPREF9595_RS00250 | -
Teichoic acid glucose substituted export | Peptidoglycan polymer (n-1 subunits) + Prenol-45n teichoic acid-glucose substituted <=> glycerol teichoic acid (n=45), linked, glucose substituted + Undecaprenyl phosphate | cytosol | - | - | -
Teichoic acid unsubstituted export | Peptidoglycan polymer (n-1 subunits) + Prenol-45n teichoic acid <=> glycerol teichoic acid (n=45), linked, unsubstituted + Undecaprenyl phosphate | cytosol | - | - | -
Polyglycerol-phosphate alpha-glucosyltransferase | Prenol-45n teichoic acid + 45 UDPglucose <=> 45 proton + Prenol-45n teichoic acid-glucose substituted + 45 UDP | cytosol | - | - | -
Ethanolamine ammonia-lyase | Ethanolamine => Acetaldehyde + Ammonium | cytosol | 4.3.1.7 | HMPREF9595_RS10695 or WP_002514433.1 | -
glucosamine-1-phosphate N-acetyltransferase | Acetyl-CoA + D-Glucosamine 1-phosphate => N-Acetyl-D-glucosamine 1-phosphate + Coenzyme A + proton | cytosol | 2.3.1.157 | 765097.3.659_5_4.peg or 765097.3.884_5_4.peg | -
glutamine synthetase (uaaAgld) | ATP + Ammonium + Undecaprenyl-diphospho-N-acetylmuramoyl-(N-acetylglucosamine)-L-alanyl-D-glutamyl-L-lysyl-D-alanyl-D-alanine => ADP + proton + hydrogenphosphate + Undecaprenyl-diphospho-N-acetylmuramoyl-(N-acetylglucosamine)-L-alanyl-D-glutaminyl-L-lysyl-D-alanyl-D-alanine | cytosol | 6.3.1.2 | HMPREF9595_RS03860 | -
isoheptadecanoyl-UDP-glucosyltransferase (monoglucosyl) | 1,2-Diisoheptadecanoyl-sn-glycerol + UDPglucose <=> proton + Monoglucosyl-1,2 diisoheptadecanoylglycerol + UDP | cytosol | - | - | -
isoheptadecanoyl-UDP-glucosyltransferase (diglucosyl) | Monoglucosyl-1,2 diisoheptadecanoylglycerol + UDPglucose <=> Diglucosyl-1,2 diisoheptadecanoylglycerol + proton + UDP | cytosol | - | - | -
isoheptadecanoyl-lipoteichoic acid synthesis (n=24), linked, unsubstituted | 24 CDPglycerol + Diglucosyl-1,2 diisoheptadecanoylglycerol <=> 24 CMP + 24 proton + Isoheptadecanoyllipoteichoic acid (n=24), linked, unsubstituted | cytosol | 2.7.8.12 | - | -
Isoheptadecanoyl-lipoteichoic acid synthesis n=24 linked glucose substituted | Isoheptadecanoyllipoteichoic acid (n=24), linked, unsubstituted + 24 UDPglucose <=> 24 proton + Isoheptadecanoyllipoteichoic acid (n=24), linked, glucose substituted + 24 UDP | cytosol | - | - | -
Isoheptadecanoyl-lipoteichoic acid synthesis n=24 unlinked D-alanine substituted | 24 D-alanine + 24 ATP + Isoheptadecanoyllipoteichoic acid (n=24), linked, unsubstituted => 24 AMP + 24 Water + Isoheptadecanoyllipoteichoic acid (n=24), linked, D-alanine substituted + 24 Diphosphate | cytosol | - | - | -
isoheptadecanoyl-lipoteichoic acid synthesis (n=24), linked, N-acetylglucosamine substituted | Isoheptadecanoyllipoteichoic acid (n=24), linked, unsubstituted + 24 UDP-N-acetyl-alpha-D-glucosamine(2-) <=> 24 proton + Isoheptadecanoyllipoteichoic acid (n=24), linked, N-acetyl-D-glucosamine + 24 UDP | cytosol | 2.7.8.- | HMPREF9595_RS09645 | -
phosphoglucosamine mutase | D-Glucosamine 1-phosphate <=> D-Glucosamine 6-phosphate | cytosol | 5.4.2.10 | 765097.3.2227_3.peg | -
Stearoyl-UDP-glucosyltransferase monoglucosyl | 1,2-Diacyl-sn-glycerol (dioctadecanoyl, n-C18:0) + UDPglucose => proton + Monoglucosyl-1,2 distearoylglycerol + UDP | cytosol | - | - | -
Stearoyl-UDP-glucosyltransferase diglucosyl | Monoglucosyl-1,2 distearoylglycerol + UDPglucose => Diglucosyl-1,2 distearoylglycerol + proton + UDP | cytosol | - | - | -
stearoyl-lipoteichoic acid synthesis (n=24), linked, unsubstituted | 24 CDPglycerol + Diglucosyl-1,2 distearoylglycerol <=> 24 CMP + 24 proton + Stearoyllipoteichoic acid (n=24), linked, unsubstituted | cytosol | 2.7.8.12 | - | -
Stearoyl-lipoteichoic acsd synthesis n=24 linked glucose substituted | Stearoyllipoteichoic acid (n=24), linked, unsubstituted + 24 UDPglucose <=> 24 proton + Stearoyllipoteichoic acid (n=24), linked, glucose substituted + 24 UDP | cytosol | - | - | -
Stearoyl-lipoteichoic acid synthesis n=24 unlinked D-alanine substituted | 24 D-alanine + 24 ATP + Stearoyllipoteichoic acid (n=24), linked, unsubstituted => 24 AMP + 24 Water + 24 Diphosphate + Stearoyllipoteichoic acid (n=24), linked, D-alanine substituted | cytosol | - | - | -
stearoyl-lipoteichoic acid synthesis (n=24), linked, N-acetylglucosamine substituted | Stearoyllipoteichoic acid (n=24), linked, unsubstituted + 24 UDP-N-acetyl-alpha-D-glucosamine(2-) <=> 24 proton + Stearoyllipoteichoic acid (n=24), linked, N-acetyl-D-glucosamine + 24 UDP | cytosol | 2.7.8.- | HMPREF9595_RS09645 | -
anteisoheptadecanoyl-lipoteichoic acid synthesis (n=24), linked, unsubstituted | 24 CDPglycerol + Diglucosyl-1,2 dianteisoheptadecanoylglycerol <=> Anteisoheptadecanoyllipoteichoic acid (n=24), linked, unsubstituted + 24 CMP + 24 proton | cytosol | 2.7.8.12 | - | -
Anteisoheptadecanoyl-lipoteichoic acid synthesis n=24 linked glucose substituted | Anteisoheptadecanoyllipoteichoic acid (n=24), linked, unsubstituted + 24 UDPglucose <=> Anteisoheptadecanoyllipoteichoic acid (n=24), linked, glucose substituted + 24 proton + 24 UDP | cytosol | - | - | -
Anteisoheptadecanoyl-lipoteichoic acid synthesis n=24 unlinked D-alanine substituted | Anteisoheptadecanoyllipoteichoic acid (n=24), linked, unsubstituted + 24 D-alanine + 24 ATP => Anteisoheptadecanoyllipoteichoic acid (n=24), linked, D-alanine substituted + 24 AMP + 24 Water + 24 Diphosphate | cytosol | - | - | -
anteisoheptadecanoyl-lipoteichoic acid synthesis (n=24), linked, N-acetylglucosamine substituted | Anteisoheptadecanoyllipoteichoic acid (n=24), linked, unsubstituted + 24 UDP-N-acetyl-alpha-D-glucosamine(2-) <=> Anteisoheptadecanoyllipoteichoic acid (n=24), linked, N-acetyl-D-glucosamine + 24 proton + 24 UDP | cytosol | 2.7.8.- | HMPREF9595_RS09645 | -
myristoyl-lipoteichoic acid synthesis (n=24), linked, N-acetylglucosamine substituted | Myristoyllipoteichoic acid (n=24), linked, unsubstituted + 24 UDP-N-acetyl-alpha-D-glucosamine(2-) <=> 24 proton + Myristoyllipoteichoic acid (n=24), linked, N-acetyl-D-glucosamine + 24 UDP | cytosol | 2.7.8.- | HMPREF9595_RS09645 | -
palmitoyl-lipoteichoic acid synthesis (n=24), linked, N-acetylglucosamine substituted | Palmitoyllipoteichoic acid (n=24), linked, unsubstituted + 24 UDP-N-acetyl-alpha-D-glucosamine(2-) <=> 24 proton + Palmitoyllipoteichoic acid (n=24), linked, N-acetyl-D-glucosamine + 24 UDP | cytosol | 2.7.8.- | HMPREF9595_RS09645 | -
anteisopentadecanoyl-lipoteichoic acid synthesis (n=24), linked, N-acetylglucosamine substituted | Anteisopentadecanoyllipoteichoic acid (n=24), linked, unsubstituted + 24 UDP-N-acetyl-alpha-D-glucosamine(2-) <=> Anteisopentadecanoyllipoteichoic acid (n=24), linked, N-acetyl-D-glucosamine + 24 proton + 24 UDP | cytosol | 2.7.8.- | HMPREF9595_RS09645 | -
isotetradecanoyl-lipoteichoic acid synthesis (n=24), linked, N-acetylglucosamine substituted | Isotetradecanoyllipoteichoic acid (n=24), linked, unsubstituted + 24 UDP-N-acetyl-alpha-D-glucosamine(2-) <=> 24 proton + Isotetradecanoyllipoteichoic acid (n=24), linked, N-acetyl-D-glucosamine + 24 UDP | cytosol | 2.7.8.- | HMPREF9595_RS09645 | -
isopentadecanoyl-lipoteichoic acid synthesis (n=24), linked, N-acetylglucosamine substituted | Isopentadecanoyllipoteichoic acid (n=24), linked, unsubstituted + 24 UDP-N-acetyl-alpha-D-glucosamine(2-) <=> 24 proton + Isopentadecanoyllipoteichoic acid (n=24), linked, N-acetyl-D-glucosamine + 24 UDP | cytosol | 2.7.8.- | HMPREF9595_RS09645 | -
isohexadecanoyl-lipoteichoic acid synthesis (n=24), linked, N-acetylglucosamine substituted | Isohexadecanoyllipoteichoic acid (n=24), linked, unsubstituted + 24 UDP-N-acetyl-alpha-D-glucosamine(2-) <=> 24 proton + Isohexadecanoyllipoteichoic acid (n=24), linked, N-acetyl-D-glucosamine + 24 UDP | cytosol | 2.7.8.- | HMPREF9595_RS09645 | -
UDP-N-acetylenolpyruvoylglucosamine reductase | proton + Nicotinamide adenine dinucleotide phosphate - reduced + UDP-N-acetyl-3-O-(1-carboxyvinyl)-D-glucosamine => Nicotinamide adenine dinucleotide phosphate + UDP-N-acetylmuramate | cytosol | 1.1.1.158 | HMPREF9595_RS10815 or WP_002516000.1 | -
UDP-N-acetylmuramoyl-L-alanine synthetase | L-alanine + ATP + UDP-N-acetylmuramate => ADP + proton + hydrogenphosphate + UDP-N-acetylmuramoyl-L-alanine | cytosol | 6.3.2.8 | HMPREF9595_RS07320 or WP_002515672.1 | -
UDP-N-acetylmuramoyl-L-alanyl-D-glutamate synthetase | ATP + D-Glutamate + UDP-N-acetylmuramoyl-L-alanine => ADP + proton + hydrogenphosphate + UDP-N-acetylmuramoyl-L-alanyl-D-glutamate | cytosol | 6.3.2.9 | HMPREF9595_RS07305 | -
UDP-N-acetylmuramoyl-L-alanyl-D-glutamate:L-lysine ligase | ATP + L-lysine + UDP-N-acetylmuramoyl-L-alanyl-D-glutamate <=> ADP + proton + hydrogenphosphate + UDP-N-acetylmuramoyl-L-alanyl-alpha-D-glutamyl-L-lysine | cytosol | - | HMPREF9595_RS06765 or WP_002516638.1 | -
UDP-N-acetylmuramoyl-L-alanyl-D-glutamyl-meso-2,6-diaminopimelate synthetase | meso-2,6-Diaminoheptanedioate + ATP + UDP-N-acetylmuramoyl-L-alanyl-D-glutamate => ADP + proton + hydrogenphosphate + UDP-N-acetylmuramoyl-L-alanyl-D-gamma-glutamyl-meso-2,6-diaminopimelate | cytosol | 6.3.2.13 | HMPREF9595_RS07290 | -
UDP-N-acetylmuramoyl-L-alanyl-D-glutamyl-meso-2,6-diaminopimeloyl-D-alanyl-D-alanine synthetase | D-Alanyl-D-alanine + ATP + UDP-N-acetylmuramoyl-L-alanyl-D-gamma-glutamyl-meso-2,6-diaminopimelate => ADP + proton + hydrogenphosphate + UDP-N-acetylmuramoyl-L-alanyl-D-glutamyl-meso-2,6-diaminopimeloyl-D-alanyl-D-alanine | cytosol | 6.3.2.15 | - | -
Undecaprenyl diphosphate synthase | Farnesyl diphosphate + 8 Isopentenyl diphosphate => 8 Diphosphate + Undecaprenyl diphosphate | cytosol | 2.5.1.31 | - | -
URFGTT | 2-Octaprenyl-6-methoxy-1,4-benzoquinone + S-Adenosyl-L-methionine => 2-Octaprenyl-3-methyl-6-methoxy-1,4-benzoquinone + S-Adenosyl-L-homocysteine + proton | cytosol | 2.1.1.- | 765097.3.1986_13.peg | -

Subsystem: Cell wall biosynthesis